De Novo Triacylglycerol Biosynthesis TG(i-19:0/i-22:0/i-17:0) (SMP0039801, PW040705)

Organism: Homo sapiens
Category: Metabolic

Description:
A triglyceride (TG, triacylglycerol, TAG, or triacylglyceride) is an ester derived from glycerol and three fatty acids. Triglycerides are the main constituents of body fat in humans and other animals, as well as vegetable fat. They are also present in the blood to enable the bidirectional transference of adipose fat and blood glucose from the liver, and are a major component of human skin oils. (Wikipedia) De novo biosynthesis of triglycerides is also known as the phosphatidic acid pathway, and it is mainly associated with the liver and adipose tissue. All membrane-localized enzymes are coloured dark green in the image. First, dihydroxyacetone phosphate (or glycerone phosphate) from glycolysis is used by the cytosolic enzyme glycerol-3-phosphate dehydrogenase [NAD(+)] to synthesize sn-glycerol 3-phosphate. Second, the mitochondrial outer membrane enzyme glycerol-3-phosphate acyltransferase esterifies an acyl-group to the sn-1 position of sn-glycerol 3-phosphate to form 1-acyl-sn-glycerol 3-phosphate (lysophosphatidic acid or LPA). The next three steps are localized to the endoplasmic reticulum membrane. The enzyme 1-acyl-sn-glycerol-3-phosphate acyltransferase converts LPA into phosphatidic acid (1,2-diacyl-sn-glycerol 3-phosphate) by esterifying an acyl-group to the sn-2 position of the glycerol backbone. Next, magnesium-dependent phosphatidate phosphatase catalyzes the conversion of phosphatidic acid into diacylglycerol. Last, the enzyme diacylglycerol O-acyltransferase synthesizes triacylglycerol from diacylglycerol and a fatty acyl-CoA.

Reactions:
1. NADH + Dihydroxyacetone phosphate + Hydrogen Ion => NAD + Glycerol 3-phosphate; enzyme: Glycerol-3-phosphate dehydrogenase [NAD(+)], cytoplasmic (GPD1)
2. Isononadecanoyl-CoA + Glycerol 3-phosphate => Coenzyme A + LPA(i-19:0/0:0); enzyme: Glycerol-3-phosphate acyltransferase 1, mitochondrial (GPAM)
3. LPA(i-19:0/0:0) + Isodocosanoyl-CoA => Coenzyme A + PA(i-19:0/i-22:0); enzyme: 1-acyl-sn-glycerol-3-phosphate acyltransferase alpha (AGPAT1)
4. Water + PA(i-19:0/i-22:0) => DG(i-19:0/i-22:0/0:0) + Phosphate; enzyme: Phosphatidate phosphatase LPIN1 (LPIN1)
5. DG(i-19:0/i-22:0/0:0) + Isoheptadecanoyl-CoA => Coenzyme A + TG(i-19:0/i-22:0/i-17:0); enzyme: Diacylglycerol O-acyltransferase 1 (DGAT1)

Linked pathways:
Glycolysis via Dihydroxyacetone phosphate

Proteins:
Glycerol-3-phosphate acyltransferase 1, mitochondrial (GPAM, Q9HCL2); Glycerol-3-phosphate dehydrogenase [NAD(+)], cytoplasmic (GPD1, P21695); 1-acyl-sn-glycerol-3-phosphate acyltransferase alpha (AGPAT1, Q99943); Diacylglycerol O-acyltransferase 1 (DGAT1, O75907); Phosphatidate phosphatase LPIN1 (LPIN1, Q14693)

Metabolites:
Coenzyme A; DG(i-19:0/i-22:0/0:0); Dihydroxyacetone phosphate; Glycerol 3-phosphate; Hydrogen Ion; Isodocosanoyl-CoA; Isoheptadecanoyl-CoA; Isononadecanoyl-CoA; LPA(i-19:0/0:0); NAD; NADH; PA(i-19:0/i-22:0); Phosphate; TG(i-19:0/i-22:0/i-17:0); Water

References:
PMID 18238778, PMID 21873652, PMID 16214399, PMID 8944226, PMID 24549054, PMID 7772607, PMID 14702039, PMID 17974005